AGORA2 Streptococcus infantis SK1076: Inositol phosphate metabolism
Organism: Streptococcus infantis SK1076
6 reactions and 5 genes.

1. ATP:1D-Myo-Inositol-1, 3, 4, 6-Tetrakisphosphate 5-Phosphotransferase (HMR_6568), EC 2.7.1.140
   ATP + myo-inositol 1,3,4,6-tetrakisphosphate(8-) -> ADP + proton + myo-inositol 1,3,4,5,6-pentakisphosphate(10-)  (cytosol)
   Genes: WP_006151174.1 or HMPREF9967_RS10150

2. myo-Inositol-hexakisphosphate 6-phosphohydrolase (MINOHPPH)
   Water + myo-inositol hexakisphosphate(12-) <-> myo-inositol 1,3,4,5,6-pentakisphosphate(10-) + hydrogenphosphate  (cytosol)
   Genes: HMPREF9967_RS10050

3. Myo-Inositol 1-Phosphatase (MI1PP), EC 3.1.3.25
   Water + 1D-myo-inositol 1-phosphate(2-) -> myo-inositol + hydrogenphosphate  (cytosol)
   Genes: HMPREF9967_RS08220

4. Myo-Inositol 3-Phosphatase (MI3PP), EC 3.1.3.25
   Water + 1D-myo-inositol 3-phosphate(2-) -> myo-inositol + hydrogenphosphate  (cytosol)
   Genes: HMPREF9967_RS08220

5. Myo-Inositol 4-Phosphatase (MI4PP), EC 3.1.3.25
   Water + 1D-myo-inositol 4-phosphate(2-) -> myo-inositol + hydrogenphosphate  (cytosol)
   Genes: HMPREF9967_RS08220

6. ATP:1-phosphatidyl-1D-myo-inositol-4-phosphate 5-phosphotransferase (PMIPPT)
   ATP + 1-phosphatidyl-1D-myo-inositol 4-phosphate(3-) <-> ADP + proton + phosphatidylinositol 4,5-bisphosphate  (cytosol)
   Genes: WP_006150337.1